Valine, leucine and isoleucine degradation - Actinomyces sp. oral taxon 414
KEGG pathway acq00280
Organism: Actinomyces sp. oral taxon 414 (Prokaryotes > Bacteria > Actinomycetota > Actinomyces)
Genes are placed on KEGG's reference pathway by orthology. The organism may not use every step.
Class: Metabolism > Amino acid metabolism

## Reactions
- L-Leucine <=> 4-Methyl-2-oxopentanoate. L-Leucine + 2-Oxoglutarate <=> 4-Methyl-2-oxopentanoate + L-Glutamate (R01090, EC 2.6.1.42). Catalysed by branched-chain amino acid aminotransferase: AM609_03345.
- Enzyme N6-(dihydrolipoyl)lysine => Enzyme N6-(lipoyl)lysine. Enzyme N6-(dihydrolipoyl)lysine + NAD+ <=> Enzyme N6-(lipoyl)lysine + NADH + H+ (R07618, EC 1.8.1.4). Catalysed by dihydrolipoyl dehydrogenase: AM609_07300.
- Propanoyl-CoA => (S)-Methylmalonyl-CoA. ATP + Propanoyl-CoA + HCO3- <=> ADP + Orthophosphate + (S)-Methylmalonyl-CoA (R01859, EC 6.4.1.3). Catalysed by propionyl-CoA carboxylase beta subunit: AM609_06770; acetyl-CoA/propionyl-CoA/long-chain acyl-CoA carboxylase, biotin carboxylase, biotin carboxyl carrier protein: AM609_06775.
- L-Valine <=> 3-Methyl-2-oxobutanoic acid. L-Valine + 2-Oxoglutarate <=> 3-Methyl-2-oxobutanoic acid + L-Glutamate (R01214, EC 2.6.1.42). Catalysed by branched-chain amino acid aminotransferase: AM609_03345.
- L-Isoleucine <=> (S)-3-Methyl-2-oxopentanoic acid. L-Isoleucine + 2-Oxoglutarate <=> (S)-3-Methyl-2-oxopentanoic acid + L-Glutamate (R02199, EC 2.6.1.42). Catalysed by branched-chain amino acid aminotransferase: AM609_03345.
